# Non-homologous end-joining - Mycobacterium tuberculosis CCDC5079
KEGG pathway mtur03450
Organism: Mycobacterium tuberculosis CCDC5079 (Prokaryotes > Bacteria > Actinomycetota > Mycobacterium)
Derived from the reference map by orthology, which does not show that the pathway is active here.
Class: Genetic Information Processing > Replication and repair

## Genes
  CFBS_0985: Ku protein [K10979]
  CFBS_0986: ATP dependent DNA ligase [K01971; EC 6.5.1.1]
